Citric acid cycle in Parabacteroides merdae CL03T12C32
Subsystem of AGORA2 Parabacteroides merdae CL03T12C32, a genome-scale metabolic model of Parabacteroides merdae CL03T12C32, version 2.01. It holds 17 reactions and 21 genes.
Reactions are grouped by the subsystem they have in other AGORA2 strains.

- Citrate <-> cis-Aconitate + H2O in the cytoplasm. aconitase (half-reaction A, Citrate hydro-lyase) (EC 4.2.1.3), encoded by unknown gene and (HMPREF1060_RS05020 or WP_005643728.1). MetaNetX MNXR443.
- cis-Aconitate + H2O <-> Isocitrate in the cytoplasm. aconitase (half-reaction B, Isocitrate hydro-lyase) (EC 4.2.1.3), encoded by (WP_005643728.1 or HMPREF1060_RS05020) and unknown gene. MetaNetX MNXR30609.
- Isocitrate + NADP+ -> 2-Oxoglutarate + CO2 + NADPH in the cytoplasm. Isocitrate Dehydrogenase (NADP) (EC 1.1.1.42), encoded by 999420.3.1041_7.peg.
- CO2 + Reduced ferredoxin + Succinyl-CoA <-> 2-Oxoglutarate + CoA + Oxidized ferredoxin + H+ in the cytoplasm. 2-oxoglutarate synthase (rev) (EC 1.2.7.3), encoded by 999420.3.2163_14.peg or 999420.3.2164_15.peg or 999420.3.3384_16.peg or 999420.3.3385_14.peg or 999420.3.3387_15.peg or 999420.3.3388_17.peg. MetaNetX MNXR84838.
- Citrate + CoA + H+ <-> Acetyl-CoA + H2O + Oxaloacetate in the cytoplasm. Oxaloacetate synthase, reversible (EC 2.3.3.1, 2.3.3.3, 4.1.3.7), encoded by 999420.3.1040.peg. MetaNetX MNXR1298.
- L-malate + NAD+ <-> H+ + NADH + Oxaloacetate in the cytoplasm. Malate Dehydrogenase (EC 1.1.1.299, 1.1.1.37), encoded by 999420.3.2687_38.peg or 999420.3.614_38.peg. Rhea 21435; KEGG R00342; MetaNetX MNXR101439.
- ITP(3-) + Oxaloacetate -> CO2 + IDP(3-) + Phosphoenolpyruvate in the cytoplasm. ITP oxaloacetate carboxy lyase adding ITP phosphoenolpyruvate forming, irreversible, encoded by WP_005642981.1 or HMPREF1060_RS02955.
- ATP + Oxaloacetate -> ADP + CO2 + Phosphoenolpyruvate in the cytoplasm. phosphoenolpyruvate carboxykinase (EC 4.1.1.49), encoded by 999420.3.2167_20.peg.
- FADH2 + Ubiquinone-8 <-> FAD + Ubiquinol-8 in the cytoplasm. succinate dehyrdogenase (EC 1.3.99.1), encoded by HMPREF1060_RS08415 and HMPREF1060_RS08420. MetaNetX MNXR84240.
- Fumarate + Menaquinol 8 -> Menaquinone 8 + Succinate in the cytoplasm. fumarate reductase (EC 1.3.99.1), encoded by 999420.3.1749_23.peg or 999420.3.1750_22.peg. MetaNetX MNXR26704.
- Menaquinone 8 + Succinate -> Fumarate + Menaquinol 8 in the cytoplasm. succinate dehydrogenase (irreversible) (menaquinone8), encoded by 999420.3.1751_32.peg.
- 2-Demethylmenaquinol 8 + Fumarate -> 2-Demethylmenaquinone 8 + Succinate in the cytoplasm. fumarate reductase (EC 1.3.99.1), encoded by 999420.3.1749_23.peg or 999420.3.1750_22.peg. MetaNetX MNXR69006.
- FAD + Succinate <-> FADH2 + Fumarate in the cytoplasm. succinate dehydrogenase (EC 1.3.5.2), encoded by unknown gene and HMPREF1060_RS08420 and HMPREF1060_RS08415. MetaNetX MNXR82874.
- Fumarate + Ubiquinol-8 -> Ubiquinone-8 + Succinate in the cytoplasm. fumarate reductase (EC 1.3.99.1), no gene assigned.
- Ubiquinone-8 + Succinate -> Fumarate + Ubiquinol-8 in the cytoplasm. succinate dehydrogenase (irreversible) (EC 1.3.5.2), encoded by 999420.3.1751_32.peg. MetaNetX MNXR69008.
- Fumarate + H2O <-> L-malate in the cytoplasm. Fumarase (EC 4.2.1.2), encoded by 999420.3.2298_34.peg. Rhea 12463; KEGG R01082; MetaNetX MNXR99705.
- ATP + CoA + Succinate <-> ADP + phosphate + Succinyl-CoA in the cytoplasm. succinyl-CoA synthetase (ADP-forming) (EC 6.2.1.5), no gene assigned. MetaNetX MNXR4958.

Genes: HMPREF1060_RS05020, WP_005643728.1, 999420.3.1749_23.peg, 999420.3.1750_22.peg, 999420.3.2298_34.peg, 999420.3.1041_7.peg, 999420.3.2687_38.peg, 999420.3.614_38.peg, WP_005642981.1, HMPREF1060_RS02955, 999420.3.1040.peg, 999420.3.2163_14.peg, 999420.3.2164_15.peg, 999420.3.3384_16.peg, 999420.3.3385_14.peg, 999420.3.3387_15.peg, 999420.3.3388_17.peg, 999420.3.2167_20.peg, HMPREF1060_RS08420, HMPREF1060_RS08415, 999420.3.1751_32.peg